A KEGG organism pathway
Organism: Streptococcus pneumoniae AP200 (serotype 11A) (Prokaryotes > Bacteria > Bacilli > Streptococcus)
Projected from a reference pathway through KEGG orthologs, so not all of it need apply to this organism.

Reaction sequence 1 (genes listed for only part of it):
Step 1: GTP => Formamidopyrimidine nucleoside triphosphate. GTP + H2O <=> Formamidopyrimidine nucleoside triphosphate (R00428, EC 3.5.4.16). Catalysed by GTP cyclohydrolase IA: SPAP_0338.
Step 2: Formamidopyrimidine nucleoside triphosphate => 2,5-Diaminopyrimidine nucleoside triphosphate. Formamidopyrimidine nucleoside triphosphate + H2O <=> 2,5-Diaminopyrimidine nucleoside triphosphate + Formate (R05046, EC 3.5.4.16). Catalysed by GTP cyclohydrolase IA: SPAP_0338.
Step 3: 2,5-Diaminopyrimidine nucleoside triphosphate <=> 2,5-Diamino-6-(5'-triphosphoryl-3',4'-trihydroxy-2'-oxopentyl)-amino-4-oxopyrimidine (R05048, EC 3.5.4.16). Catalysed by GTP cyclohydrolase IA: SPAP_0338.
Step 4: 2,5-Diamino-6-(5'-triphosphoryl-3',4'-trihydroxy-2'-oxopentyl)-amino-4-oxopyrimidine => 7,8-Dihydroneopterin 3'-triphosphate. 7,8-Dihydroneopterin 3'-triphosphate + H2O <=> 2,5-Diamino-6-(5'-triphosphoryl-3',4'-trihydroxy-2'-oxopentyl)-amino-4-oxopyrimidine (R04639, EC 3.5.4.16). Catalysed by GTP cyclohydrolase IA: SPAP_0338.
Step 5: 7,8-Dihydroneopterin 3'-triphosphate => Dihydroneopterin phosphate. Reaction R04638. No gene is listed for this step.
Step 6: Dihydroneopterin phosphate => 7,8-Dihydroneopterin. Reaction R04621. No gene is listed for this step.
Step 7: 7,8-Dihydroneopterin => 6-(Hydroxymethyl)-7,8-dihydropterin. 7,8-Dihydroneopterin <=> Glycolaldehyde + 6-(Hydroxymethyl)-7,8-dihydropterin (R03504, EC 4.1.2.25). Catalysed by dihydroneopterin aldolase / 2-amino-4-hydroxy-6-hydroxymethyldihydropteridine diphosphokinase: SPAP_0339.
Step 8: 6-(Hydroxymethyl)-7,8-dihydropterin => 6-Hydroxymethyl-7,8-dihydropterin diphosphate. ATP + 6-(Hydroxymethyl)-7,8-dihydropterin <=> AMP + 6-Hydroxymethyl-7,8-dihydropterin diphosphate (R03503, EC 2.7.6.3). Catalysed by dihydroneopterin aldolase / 2-amino-4-hydroxy-6-hydroxymethyldihydropteridine diphosphokinase: SPAP_0339.
Step 9: From the product of step 7: 6-(Hydroxymethyl)-7,8-dihydropterin => Dihydropteroate. 6-(Hydroxymethyl)-7,8-dihydropterin + 4-Aminobenzoate <=> Dihydropteroate + H2O (R03066, EC 2.5.1.15). Catalysed by dihydropteroate synthase: SPAP_0336.
Step 10: From the product of step 8: 6-Hydroxymethyl-7,8-dihydropterin diphosphate => Dihydropteroate. 6-Hydroxymethyl-7,8-dihydropterin diphosphate + 4-Aminobenzoate <=> Diphosphate + Dihydropteroate (R03067, EC 2.5.1.15). Catalysed by dihydropteroate synthase: SPAP_0336.
Step 11: Dihydropteroate => Dihydrofolate. ATP + Dihydropteroate + L-Glutamate <=> ADP + Orthophosphate + Dihydrofolate (R02237, EC 6.3.2.12, 6.3.2.17). Catalysed by dihydrofolate synthase / folylpolyglutamate synthase: SPAP_0246, SPAP_0337.
Step 12: Dihydrofolate <=> Tetrahydrofolate. Tetrahydrofolate + NAD+ <=> Dihydrofolate + NADH + H+ (R00936, EC 1.5.1.3). Catalysed by dihydrofolate reductase: SPAP_1592. Alternatively: Tetrahydrofolate + NADP+ <=> Dihydrofolate + NADPH + H+ (R00939, EC 1.5.1.3). Catalysed by dihydrofolate reductase: SPAP_1592.

Further reactions:
* GTP => 2,5-Diamino-6-(5-phospho-D-ribosylamino)pyrimidin-4(3H)-one. GTP + 4 H2O <=> Formate + 2,5-Diamino-6-(5-phospho-D-ribosylamino)pyrimidin-4(3H)-one + 2 Orthophosphate (R00425, EC 3.5.4.25). Catalysed by 3,4-dihydroxy 2-butanone 4-phosphate synthase / GTP cyclohydrolase II: SPAP_0229.
* 7-Cyano-7-carbaguanine => 7-Aminomethyl-7-carbaguanine. 7-Aminomethyl-7-carbaguanine + 2 NADP+ <=> 7-Cyano-7-carbaguanine + 2 NADPH + 2 H+ (R07605, EC 1.7.1.13). Catalysed by 7-cyano-7-deazaguanine reductase: SPAP_1765.
* Dihydrofolate <=> Folate. Dihydrofolate + NAD+ <=> Folate + NADH + H+ (R02235, EC 1.5.1.3). Catalysed by dihydrofolate reductase: SPAP_1592.
* Folate => Tetrahydrofolate. Tetrahydrofolate + 2 NAD+ <=> Folate + 2 NADH + 2 H+ (R00937, EC 1.5.1.3). Catalysed by dihydrofolate reductase: SPAP_1592.
* Tetrahydrofolate <=> THF-L-glutamate. ATP + Tetrahydrofolate + L-Glutamate <=> ADP + Orthophosphate + THF-L-glutamate (R00942, EC 6.3.2.17). Catalysed by dihydrofolate synthase / folylpolyglutamate synthase: SPAP_0246, SPAP_0337.
* Folate => Tetrahydrofolate. Tetrahydrofolate + 2 NADP+ <=> Folate + 2 NADPH + 2 H+ (R00940, EC 1.5.1.3). Catalysed by dihydrofolate reductase: SPAP_1592.
* Dihydrofolate <=> Folate. Dihydrofolate + NADP+ <=> Folate + NADPH + H+ (R02236, EC 1.5.1.3). Catalysed by dihydrofolate reductase: SPAP_1592.
* 7,8-Dihydrobiopterin => Tetrahydrobiopterin. Tetrahydrobiopterin + NADP+ <=> 7,8-Dihydrobiopterin + NADPH + H+ (R11765, EC 1.5.1.3). Catalysed by dihydrofolate reductase: SPAP_1592.
* Chorismate => 4-Amino-4-deoxychorismate. Chorismate + L-Glutamine <=> 4-Amino-4-deoxychorismate + L-Glutamate (R01716, EC 2.6.1.85). Catalysed by para-aminobenzoate synthetase / 4-amino-4-deoxychorismate lyase: SPAP_0654.
* 4-Amino-4-deoxychorismate => 4-Aminobenzoate. 4-Amino-4-deoxychorismate <=> 4-Aminobenzoate + Pyruvate (R05553, EC 4.1.3.38). Catalysed by para-aminobenzoate synthetase / 4-amino-4-deoxychorismate lyase: SPAP_0654.
* THF-polyglutamate <=> THF-polyglutamate. ATP + THF-polyglutamate(n) + L-Glutamate <=> ADP + Orthophosphate + THF-polyglutamate(n+1) (R04241, EC 6.3.2.17). Catalysed by dihydrofolate synthase / folylpolyglutamate synthase: SPAP_0246, SPAP_0337.

This pathway is Folate biosynthesis - Streptococcus pneumoniae AP200 (serotype 11A).
KEGG pathway snp00790
Class: Metabolism > Metabolism of cofactors and vitamins
